Lysine metabolism in an organism or community that the file does not name
Subsystem of SRR9220396.asm1 (Gibbons-Lab/2021_microbiome_course_data), a genome-scale metabolic model of an organism or community that the file does not name. It holds 7 reactions and 3 genes.
The model file names no subsystems; reactions are grouped by the subsystem or pathway that their identifiers have in BiGG, VMH, KEGG or MetaCyc, so a group may be only a fragment of its pathway.

reaction | equation | compartment | EC | gene rule | PMID
AASAD3: L-aminoadipate-semialdehyde dehydrogenase (NADH) | L 2 Aminoadipate 6 semialdehyde + H2O + NAD+ -> L 2 Aminoadipate + 2 H+ + NADH | cytosol | 1.2.1.31 | - | -
AATA: 2 aminoadipate transaminase | 2 Oxoadipate + L-Glutamate <-> L 2 Aminoadipate + 2-Oxoglutarate | cytosol | 2.6.1.39 | k141_192_96 | -
APTNAT: 5-aminopentanoate:2-oxoglutarate aminotransferase | 5-Aminopentanoate + 2-Oxoglutarate <-> L-Glutamate + 5-Oxopentanoate | cytosol | 2.6.1.48 | - | -
OXPTNDH: Glutarate-semialdehyde:NAD+ oxidoreductase | H2O + NAD+ + 5-Oxopentanoate <-> Glutarate + 2 H+ + NADH | cytosol | 1.2.1.20 | k141_167_20 | -
GLUTARH: Glutarate hydroxylase | 2-Oxoglutarate + Glutarate + O2 -> (S)-2-Hydroxyglutarate + CO2 + Succinate | cytosol | - | - | -
OXOADLR: 2 Oxoadipatelipoamde 2 oxidoreductase decarboxylating and acceptor succinylating | 2 Oxoadipate + H+ + Lipoamide -> S-Glutaryldihydrolipoamide + CO2 | cytosol | 1.2.4.2 | k141_192_54 | -
GLCOASYNT: Glutaryl CoAdihydrolipoamide S succinyltransferase | S-Glutaryldihydrolipoamide + CoA <-> Dihydrolipoamide + Glutaryl-CoA mitochondria | cytosol | 2.3.1.61 | k141_192_54 | -

Genes: k141_192_96, k141_192_54, k141_167_20